One subsystem of AGORA 1.03 Kluyvera ascorbata ATCC 33433, a genome-scale metabolic model of Kluyvera ascorbata ATCC 33433: 3 reactions and 4 genes.

reaction | equation | compartment | EC | gene rule | PMID
Carboxylic Acid Dissociation | CO2 + H2O ⇌ H+ + Bicarbonate | cytosol | - | g.241367.CDS.4417 or g.241367.CDS.889 or g.241367.CDS.744 | -
Inorganic Triphosphatase | H2O + triphosphate(5-) → H+ + phosphate + Diphosphate | cytosol | 3.6.1.25 | - | -
Peroxidase (Multiple Substrates) | Hydrogen peroxide + methanol → formaldehyde + 2 H2O | cytosol | 1.11.1.21, 1.11.1.6, 1.11.1.7 | g.241367.CDS.513 or g.241367.CDS.513 | -

Genes: g.241367.CDS.4417, g.241367.CDS.889, g.241367.CDS.744, g.241367.CDS.513

Subsystem: Miscellaneous